KBase model GCF_000230695.2: Glycerophospholipid metabolism
Organism: Rhodanobacter denitrificans
104 reactions and 15 genes.
The model file names no subsystems; reactions are grouped by the subsystem or pathway that their identifiers have in BiGG, VMH, KEGG or MetaCyc, so a group may be only a fragment of its pathway.

1. Lysophospholipase L1 (2-acylglycerophosphoethanolamine, n-C16:1) (periplasm), EC 3.1.1.5
   H2O + 1-Acyl-sn-glycero-3-phosphoethanolamine hexadec-9-enoyl <-> H+ + Glycerophosphoethanolamine + hexadecenoate  (cytosol)
   Genes: R2APBS1_RS00840

2. Lysophospholipase L2 (2-acylglycerophosphoethanolamine, n-C12:0), EC 3.1.1.5
   H2O + 2-Acyl-sn-glycero-3-phosphoethanolamine dodecanoyl <-> H+ + Glycerophosphoethanolamine + ddca  (cytosol)
   Genes: R2APBS1_RS00840

3. Lysophospholipase L1 (2-acylglycerophosphoethanolamine, n-C18:1) (periplasm), EC 3.1.1.5
   H2O + L-2-Lysophosphatidylethanolamine <-> H+ + Glycerophosphoethanolamine + octadecenoate  (cytosol)
   Genes: R2APBS1_RS00840

4. Lysophospholipase L2 (2-acylglycerophosphoethanolamine, n-C16:0), EC 3.1.1.5
   H2O + 2-Acyl-sn-glycero-3-phosphoethanolamine (n-C16:0) <-> H+ + Palmitate + Glycerophosphoethanolamine  (cytosol)
   Genes: R2APBS1_RS00840

5. Lysophospholipase L1 (2-acylglycerophosphotidate, n-C16:0) (periplasm), EC 3.1.1.5
   H2O + 1-hexadecanoyl-sn-glycerol 3-phosphate <-> 2 H+ + Glycerol-3-phosphate + Palmitate  (cytosol)
   Genes: R2APBS1_RS00840

6. Lysophospholipase L2 (2-acylglycerophosphotidate, n-C12:0), EC 3.1.1.5
   H2O + 2-dodecanoyl-sn-glycerol 3-phosphate <-> 2 H+ + Glycerol-3-phosphate + ddca  (cytosol)
   Genes: R2APBS1_RS00840

7. Lysophospholipase L1 (2-acylglycerophosphotidate, n-C12:0) (periplasm), EC 3.1.1.5
   H2O + 1-dodecanoyl-sn-glycerol 3-phosphate <-> H+ + Glycerol-3-phosphate + ddca  (cytosol)
   Genes: R2APBS1_RS00840

8. Lysophospholipase L2 (2-acylglycerophosphotidate, n-C18:1), EC 3.1.1.5
   H2O + 2-octadec-11-enoyl-sn-glycerol 3-phosphate <-> 2 H+ + Glycerol-3-phosphate + octadecenoate  (cytosol)
   Genes: R2APBS1_RS00840

9. Lysophospholipase L1 (2-acylglycerophosphotidate, n-C18:1) (periplasm), EC 3.1.1.5
   H2O + 1-octadec-11-enoyl-sn-glycerol 3-phosphate <-> 2 H+ + Glycerol-3-phosphate + octadecenoate  (cytosol)
   Genes: R2APBS1_RS00840

10. sn-Glycerol-3-phosphate:NADP+ 2-oxidoreductase, EC 1.1.1.94
   NADP + Glycerol-3-phosphate <-> NADPH + H+ + Glycerone-phosphate  (cytosol)
   Genes: R2APBS1_RS17225

11. sn-Glycerol-3-phosphate:NAD+ 2-oxidoreductase, EC 1.1.1.8, 1.1.1.94
   NAD + Glycerol-3-phosphate <-> NADH + H+ + Glycerone-phosphate  (cytosol)
   Genes: R2APBS1_RS17225

12. sn-Glycerol-3-phosphate:(acceptor) 2-oxidoreductase, EC 1.1.5.3, 1.1.99.5
   FAD + H+ + Glycerol-3-phosphate <-> Glycerone-phosphate + FADH2  (cytosol)
   Genes: R2APBS1_RS12360

13. glycerol-3-phosphate acyltransferase (C18:0), EC 2.3.1.15
   H+ + Glycerol-3-phosphate + Octadecanoyl-ACP -> ACP + 1-octadecanoyl-sn-glycerol 3-phosphate  (cytosol)
   Genes: R2APBS1_RS17310

14. Lysophospholipase L1 (2-acylglycerophosphotidate, n-C18:0) (periplasm), EC 3.1.1.5
   H2O + 1-octadecanoyl-sn-glycerol 3-phosphate <-> H+ + Glycerol-3-phosphate + ocdca  (cytosol)
   Genes: R2APBS1_RS00840

15. Phosphatidylglycerol synthase (n-C16:0), EC 2.7.8.5
   Glycerol-3-phosphate + CDP-1,2-dihexadecanoylglycerol <-> CMP + Phosphatidylglycerophosphate dihexadecanoyl  (cytosol)
   Genes: R2APBS1_RS07950

16. phosphatidylglycerol phosphate phosphatase (n-C16:0), EC 3.1.3.27
   H2O + Phosphatidylglycerophosphate dihexadecanoyl -> Phosphate + H+ + Phosphatidylglycerol dihexadecanoyl  (cytosol)
   Genes: R2APBS1_RS03805

17. Phosphatidylglycerol synthase (n-C18:1), EC 2.7.8.5
   Glycerol-3-phosphate + CDP-1,2-dioctadec-11-enoylglycerol <-> CMP + Phosphatidylglycerophosphate dioctadec-11-enoyl  (cytosol)
   Genes: R2APBS1_RS07950

18. phosphatidylglycerol phosphate phosphatase (n-C18:1), EC 3.1.3.27
   H2O + Phosphatidylglycerophosphate dioctadec-11-enoyl -> Phosphate + H+ + Phosphatidylglycerol dioctadec-11-enoyl  (cytosol)
   Genes: R2APBS1_RS03805

19. Lysophospholipase L2 (2-acylglycerophosphotidate, n-C18:0), EC 3.1.1.5
   H2O + 2-octadecanoyl-sn-glycerol 3-phosphate <-> 2 H+ + Glycerol-3-phosphate + ocdca  (cytosol)
   Genes: R2APBS1_RS00840

20. Lysophospholipase L2 (2-acylglycerophosphotidate, n-C16:1), EC 3.1.1.5
   H2O + 2-hexadec-9-enoyl-sn-glycerol 3-phosphate <-> 2 H+ + Glycerol-3-phosphate + hexadecenoate  (cytosol)
   Genes: R2APBS1_RS00840

21. glycerol-3-phosphate acyltransferase (C12:0), EC 2.3.1.15
   Glycerol-3-phosphate + Dodecanoyl-ACP -> ACP + 1-dodecanoyl-sn-glycerol 3-phosphate  (cytosol)
   Genes: R2APBS1_RS17310

22. 1-tetradecanoyl-sn-glycerol 3-phosphate O-acyltransferase (n-C12:0), EC 2.3.1.51
   H+ + Dodecanoyl-ACP + 1-dodecanoyl-sn-glycerol 3-phosphate -> ACP + 1,2-didodecanoyl-sn-glycerol 3-phosphate  (cytosol)
   Genes: R2APBS1_RS00180 and R2APBS1_RS18615

23. CDP-diacylglycerol synthetase (n-C12:0), EC 2.7.7.41
   CTP + 1,2-didodecanoyl-sn-glycerol 3-phosphate <-> PPi + H+ + CDP-1,2-didodecanoylglycerol  (cytosol)
   Genes: R2APBS1_RS05070

24. Phosphatidylserine syntase (n-C12:0), EC 2.7.8.8
   L-Serine + CDP-1,2-didodecanoylglycerol -> CMP + 2 H+ + phosphatidylserine didodecanoyl  (cytosol)
   Genes: R2APBS1_RS04040 and R2APBS1_RS17420

25. Phosphatidylserine decarboxylase (n-C12:0), EC 4.1.1.65
   2 H+ + phosphatidylserine didodecanoyl <-> CO2 + phosphatidylethanolamine didodecanoyl  (cytosol)
   Genes: R2APBS1_RS14865 and R2APBS1_RS06565

26. Phosphatidylglycerol synthase (n-C12:0), EC 2.7.8.5
   Glycerol-3-phosphate + CDP-1,2-didodecanoylglycerol <-> CMP + Phosphatidylglycerophosphate didodecanoyl  (cytosol)
   Genes: R2APBS1_RS07950

27. phosphatidylglycerol phosphate phosphatase (n-C14:0), EC 3.1.3.27
   H2O + Phosphatidylglycerophosphate didodecanoyl -> Phosphate + H+ + Phosphatidylglycerol didodecanoyl  (cytosol)
   Genes: R2APBS1_RS03805

28. diacylglycerol kinase (n-C12:0), EC 2.7.1.107
   ATP + 1,2-Diacyl-sn-glycerol didodecanoyl <-> ADP + 1,2-didodecanoyl-sn-glycerol 3-phosphate  (cytosol)
   Genes: R2APBS1_RS04360

29. Phosphatidylglycerol synthase (n-C18:0), EC 2.7.8.5
   Glycerol-3-phosphate + CDP-1,2-dioctadecanoylglycerol <-> CMP + Phosphatidylglycerophosphate dioctadecanoyl  (cytosol)
   Genes: R2APBS1_RS07950

30. phosphatidylglycerol phosphate phosphatase (n-C18:0), EC 3.1.3.27
   H2O + Phosphatidylglycerophosphate dioctadecanoyl -> Phosphate + H+ + Phosphatidylglycerol dioctadecanoyl  (cytosol)
   Genes: R2APBS1_RS03805

31. Lysophospholipase L2 (2-acylglycerophosphotidate, n-C16:0), EC 3.1.1.5
   H2O + 2-hexadecanoyl-sn-glycerol 3-phosphate <-> 2 H+ + Glycerol-3-phosphate + Palmitate  (cytosol)
   Genes: R2APBS1_RS00840

32. glycerol-3-phosphate acyltransferase (C14:0), EC 2.3.1.15
   Glycerol-3-phosphate + Myristoyl-ACP -> ACP + 1-tetradecanoyl-sn-glycerol 3-phosphate  (cytosol)
   Genes: R2APBS1_RS17310

33. 1-tetradecanoyl-sn-glycerol 3-phosphate O-acyltransferase (n-C14:0), EC 2.3.1.51
   H+ + Myristoyl-ACP + 1-tetradecanoyl-sn-glycerol 3-phosphate -> ACP + 1,2-ditetradecanoyl-sn-glycerol 3-phosphate  (cytosol)
   Genes: R2APBS1_RS00180 and R2APBS1_RS18615

34. CDP-diacylglycerol synthetase (n-C14:0), EC 2.7.7.41
   CTP + 1,2-ditetradecanoyl-sn-glycerol 3-phosphate <-> PPi + H+ + CDP-1,2-ditetradecanoylglycerol  (cytosol)
   Genes: R2APBS1_RS05070

35. Phosphatidylserine syntase (n-C14:0), EC 2.7.8.8
   L-Serine + CDP-1,2-ditetradecanoylglycerol -> CMP + 2 H+ + phosphatidylserine ditetradecanoyl  (cytosol)
   Genes: R2APBS1_RS17420 and R2APBS1_RS04040

36. Phosphatidylserine decarboxylase (n-C14:0), EC 4.1.1.65
   2 H+ + phosphatidylserine ditetradecanoyl <-> CO2 + phosphatidylethanolamine ditetradecanoyl  (cytosol)
   Genes: R2APBS1_RS14865 and R2APBS1_RS06565

37. Phosphatidylglycerol synthase (n-C14:0), EC 2.7.8.5
   Glycerol-3-phosphate + CDP-1,2-ditetradecanoylglycerol <-> CMP + Phosphatidylglycerophosphate ditetradecanoyl  (cytosol)
   Genes: R2APBS1_RS07950

38. phosphatidylglycerol phosphate phosphatase (n-C14:0), EC 3.1.3.27
   H2O + Phosphatidylglycerophosphate ditetradecanoyl -> Phosphate + H+ + Phosphatidylglycerol ditetradecanoyl  (cytosol)
   Genes: R2APBS1_RS03805

39. diacylglycerol kinase (n-C14:0), EC 2.7.1.107
   ATP + 1,2-Diacyl-sn-glycerol ditetradecanoyl <-> ADP + 1,2-ditetradecanoyl-sn-glycerol 3-phosphate  (cytosol)
   Genes: R2APBS1_RS04360

40. Lysophospholipase L1 (2-acylglycerophosphotidate, n-C14:0) (periplasm), EC 3.1.1.5
   H2O + 1-tetradecanoyl-sn-glycerol 3-phosphate <-> H+ + Glycerol-3-phosphate + Myristic acid  (cytosol)
   Genes: R2APBS1_RS00840

41. glycerol-3-phosphate acyltransferase (C18:1), EC 2.3.1.15
   2 H+ + Glycerol-3-phosphate + Octadecenoyl-ACP -> ACP + 1-octadec-11-enoyl-sn-glycerol 3-phosphate  (cytosol)
   Genes: R2APBS1_RS17310

42. 1-octadec-7-enoyl-sn-glycerol 3-phosphate O-acyltransferase (n-C18:1), EC 2.3.1.51
   H+ + Octadecenoyl-ACP + 1-octadec-11-enoyl-sn-glycerol 3-phosphate -> ACP + 1,2-dioctadec-11-enoyl-sn-glycerol 3-phosphate  (cytosol)
   Genes: R2APBS1_RS00180 and R2APBS1_RS18615

43. diacylglycerol kinase (n-C18:1), EC 2.7.1.107
   ATP + 1,2-Diacyl-sn-glycerol dioctadec-11-enoyl <-> ADP + 1,2-dioctadec-11-enoyl-sn-glycerol 3-phosphate  (cytosol)
   Genes: R2APBS1_RS04360

44. CDP-diacylglycerol synthetase (n-C18:1), EC 2.7.7.41
   CTP + 1,2-dioctadec-11-enoyl-sn-glycerol 3-phosphate <-> PPi + H+ + CDP-1,2-dioctadec-11-enoylglycerol  (cytosol)
   Genes: R2APBS1_RS05070

45. Phosphatidylserine syntase (n-C18:1), EC 2.7.8.8
   L-Serine + CDP-1,2-dioctadec-11-enoylglycerol -> CMP + 2 H+ + phosphatidylserine dioctadec-11-enoyl  (cytosol)
   Genes: R2APBS1_RS04040 and R2APBS1_RS17420

46. Phosphatidylserine decarboxylase (n-C18:1), EC 4.1.1.65
   2 H+ + phosphatidylserine dioctadec-11-enoyl <-> CO2 + phosphatidylethanolamine dioctadec-11-enoyl  (cytosol)
   Genes: R2APBS1_RS14865 and R2APBS1_RS06565

47. Phosphatidylglycerol synthase (n-C14:1), EC 2.7.8.5
   Glycerol-3-phosphate + CDP-1,2-ditetradec-7-enoylglycerol <-> CMP + Phosphatidylglycerophosphate ditetradec-7-enoyl  (cytosol)
   Genes: R2APBS1_RS07950

48. phosphatidylglycerol phosphate phosphatase (n-C14:1), EC 3.1.3.27
   H2O + Phosphatidylglycerophosphate ditetradec-7-enoyl -> Phosphate + H+ + Phosphatidylglycerol ditetradec-7-enoyl  (cytosol)
   Genes: R2APBS1_RS03805

49. Lysophospholipase L2 (2-acylglycerophosphotidate, n-C14:0), EC 3.1.1.5
   H2O + 2-tetradecanoyl-sn-glycerol 3-phosphate <-> 2 H+ + Glycerol-3-phosphate + Myristic acid  (cytosol)
   Genes: R2APBS1_RS00840

50. glycerol-3-phosphate acyltransferase (C14:1), EC 2.3.1.15
   2 H+ + Glycerol-3-phosphate + Tetradecenoyl-ACP -> ACP + 1-tetradec-7-enoyl-sn-glycerol 3-phosphate  (cytosol)
   Genes: R2APBS1_RS17310

51. Lysophospholipase L1 (2-acylglycerophosphotidate, n-C14:1) (periplasm), EC 3.1.1.5
   H2O + 1-tetradec-7-enoyl-sn-glycerol 3-phosphate -> 2 H+ + Glycerol-3-phosphate + tetradecenoate  (cytosol)
   Genes: R2APBS1_RS00840

52. glycerol-3-phosphate acyltransferase (C16:1), EC 2.3.1.15
   2 H+ + Glycerol-3-phosphate + Hexadecenoyl-ACP -> ACP + 1-hexadec-9-enoyl-sn-glycerol 3-phosphate  (cytosol)
   Genes: R2APBS1_RS17310

53. 1-hexadec-7-enoyl-sn-glycerol 3-phosphate O-acyltransferase (n-C16:1), EC 2.3.1.51
   H+ + Hexadecenoyl-ACP + 1-hexadec-9-enoyl-sn-glycerol 3-phosphate -> ACP + 1,2-dihexadec-9-enoyl-sn-glycerol 3-phosphate  (cytosol)
   Genes: R2APBS1_RS00180 and R2APBS1_RS18615

54. CDP-diacylglycerol synthetase (n-C16:1), EC 2.7.7.41
   CTP + 1,2-dihexadec-9-enoyl-sn-glycerol 3-phosphate <-> PPi + H+ + CDP-1,2-dihexadec-9-enoylglycerol  (cytosol)
   Genes: R2APBS1_RS05070

55. Phosphatidylserine syntase (n-C16:1), EC 2.7.8.8
   L-Serine + CDP-1,2-dihexadec-9-enoylglycerol -> CMP + 2 H+ + phosphatidylserine dihexadec-9-enoyl  (cytosol)
   Genes: R2APBS1_RS17420 and R2APBS1_RS04040

56. Phosphatidylserine decarboxylase (n-C16:1), EC 4.1.1.65
   2 H+ + phosphatidylserine dihexadec-9-enoyl <-> CO2 + phosphatidylethanolamine dihexadec-9enoyl  (cytosol)
   Genes: R2APBS1_RS14865 and R2APBS1_RS06565

57. Phosphatidylglycerol synthase (n-C16:1), EC 2.7.8.5
   Glycerol-3-phosphate + CDP-1,2-dihexadec-9-enoylglycerol <-> CMP + Phosphatidylglycerophosphate dihexadec-9-enoyl  (cytosol)
   Genes: R2APBS1_RS07950

58. phosphatidylglycerol phosphate phosphatase (n-C16:1), EC 3.1.3.27
   H2O + Phosphatidylglycerophosphate dihexadec-9-enoyl -> Phosphate + H+ + Phosphatidylglycerol dihexadec-9-enoyl  (cytosol)
   Genes: R2APBS1_RS03805

59. diacylglycerol kinase (n-C16:1), EC 2.7.1.107
   ATP + 1,2-Diacyl-sn-glycerol dihexadec-9-enoyl <-> ADP + 1,2-dihexadec-9-enoyl-sn-glycerol 3-phosphate  (cytosol)
   Genes: R2APBS1_RS04360

60. Lysophospholipase L1 (2-acylglycerophosphotidate, n-C16:1) (periplasm), EC 3.1.1.5
   H2O + 1-hexadec-9-enoyl-sn-glycerol 3-phosphate <-> 2 H+ + Glycerol-3-phosphate + hexadecenoate  (cytosol)
   Genes: R2APBS1_RS00840

61. glycerol-3-phosphate acyltransferase (C16:0), EC 2.3.1.15
   2 H+ + Glycerol-3-phosphate + Palmitoyl-ACP -> ACP + 1-hexadecanoyl-sn-glycerol 3-phosphate  (cytosol)
   Genes: R2APBS1_RS17310

62. 1-hexadecanoyl-sn-glycerol 3-phosphate O-acyltransferase (n-C16:0), EC 2.3.1.51
   H+ + Palmitoyl-ACP + 1-hexadecanoyl-sn-glycerol 3-phosphate -> ACP + 1,2-dihexadecanoyl-sn-glycerol 3-phosphate  (cytosol)
   Genes: R2APBS1_RS00180 and R2APBS1_RS18615

63. diacylglycerol kinase (n-C16:0), EC 2.7.1.107
   ATP + 1,2-Diacyl-sn-glycerol dihexadecanoyl <-> ADP + 1,2-dihexadecanoyl-sn-glycerol 3-phosphate  (cytosol)
   Genes: R2APBS1_RS04360

64. CDP-diacylglycerol synthetase (n-C16:0), EC 2.7.7.41
   CTP + 1,2-dihexadecanoyl-sn-glycerol 3-phosphate <-> PPi + H+ + CDP-1,2-dihexadecanoylglycerol  (cytosol)
   Genes: R2APBS1_RS05070

65. Phosphatidylserine syntase (n-C16:0), EC 2.7.8.8
   L-Serine + CDP-1,2-dihexadecanoylglycerol -> CMP + 2 H+ + phosphatidylserine dihexadecanoyl  (cytosol)
   Genes: R2APBS1_RS17420 and R2APBS1_RS04040

66. Phosphatidylserine decarboxylase (n-C16:0), EC 4.1.1.65
   2 H+ + phosphatidylserine dihexadecanoyl <-> CO2 + phosphatidylethanolamine dihexadecanoyl  (cytosol)
   Genes: R2APBS1_RS14865 and R2APBS1_RS06565

67. Lysophospholipase L1 (2-acylglycerophosphoglycerol, n-C16:1) (periplasm), EC 3.1.1.5
   H2O + 1-Acyl-sn-glycero-3-phosphoglycerol hexadec-9-enoyl <-> H+ + Glycerophosphoglycerol + hexadecenoate  (cytosol)
   Genes: R2APBS1_RS00840

68. Glycerophosphodiester phosphodiesterase (Glycerophosphoglycerol), EC 3.1.4.46
   H2O + Glycerophosphoglycerol -> H+ + Glycerol-3-phosphate + Glycerol  (cytosol)
   Genes: R2APBS1_RS17645

69. Lysophospholipase L2 (2-acylglycerophosphoglycerol, n-C12:0), EC 3.1.1.5
   H2O + 2-Acyl-sn-glycero-3-phosphoglycerol dodecanoyl <-> H+ + ddca + Glycerophosphoglycerol  (cytosol)
   Genes: R2APBS1_RS00840

70. Lysophospholipase L1 (2-acylglycerophosphoethanolamine, n-C12:0) (periplasm), EC 3.1.1.5
   H2O + 1-Acyl-sn-glycero-3-phosphoethanolamine dodecanoyl <-> H+ + Glycerophosphoethanolamine + ddca  (cytosol)
   Genes: R2APBS1_RS00840

71. Lysophospholipase L2 (2-acylglycerophosphoethanolamine, n-C18:1), EC 3.1.1.5
   H2O + 2-Acyl-sn-glycero-3-phosphoethanolamine octadec-11-enoyl <-> H+ + Glycerophosphoethanolamine + octadecenoate  (cytosol)
   Genes: R2APBS1_RS00840

72. Lysophospholipase L2 (2-acylglycerophosphoethanolamine, n-C14:0), EC 3.1.1.5
   H2O + 2-Acyl-sn-glycero-3-phosphoethanolamine tetradecanoyl <-> H+ + Glycerophosphoethanolamine + Myristic acid  (cytosol)
   Genes: R2APBS1_RS00840

73. Lysophospholipase L2 (2-acylglycerophosphoethanolamine, n-C18:0), EC 3.1.1.5
   H2O + 2-Acyl-sn-glycero-3-phosphoethanolamine (n-C18:0) <-> H+ + Glycerophosphoethanolamine + ocdca  (cytosol)
   Genes: R2APBS1_RS00840

74. Lysophospholipase L1 (2-acylglycerophosphoethanolamine, n-C14:0) (periplasm), EC 3.1.1.5
   H2O + 1-Acyl-sn-glycero-3-phosphoethanolamine tetradecanoyl <-> H+ + Glycerophosphoethanolamine + Myristic acid  (cytosol)
   Genes: R2APBS1_RS00840

75. sn-Glycero-3-phosphoethanolamine glycerophosphohydrolase, EC 3.1.4.2, 3.1.4.46
   H2O + Glycerophosphoethanolamine -> H+ + Glycerol-3-phosphate + Aminoethanol  (cytosol)
   Genes: R2APBS1_RS17645

76. Lysophospholipase L1 (2-acylglycerophosphoethanolamine, n-C16:0) (periplasm), EC 3.1.1.5
   H2O + 1-Acyl-sn-glycero-3-phosphoethanolamine hexadecanoyl <-> H+ + Palmitate + Glycerophosphoethanolamine  (cytosol)
   Genes: R2APBS1_RS00840

77. Lysophospholipase L1 (2-acylglycerophosphoglycerol, n-C16:0) (periplasm), EC 3.1.1.5
   H2O + 1-Acyl-sn-glycero-3-phosphoglycerol hexadecanoyl <-> H+ + Palmitate + Glycerophosphoglycerol  (cytosol)
   Genes: R2APBS1_RS00840

78. Lysophospholipase L2 (2-acylglycerophosphoglycerol, n-C16:0), EC 3.1.1.5
   H2O + 2-Acyl-sn-glycero-3-phosphoglycerol hexadecanoyl <-> H+ + Palmitate + Glycerophosphoglycerol  (cytosol)
   Genes: R2APBS1_RS00840

79. Lysophospholipase L1 (2-acylglycerophosphoglycerol, n-C18:0) (periplasm), EC 3.1.1.5
   H2O + 1-Acyl-sn-glycero-3-phosphoglycerol octadecanoyl <-> H+ + ocdca + Glycerophosphoglycerol  (cytosol)
   Genes: R2APBS1_RS00840

80. Lysophospholipase L2 (2-acylglycerophosphoglycerol, n-C18:0), EC 3.1.1.5
   H2O + 2-Acyl-sn-glycero-3-phosphoglycerol octadecanoyl <-> H+ + ocdca + Glycerophosphoglycerol  (cytosol)
   Genes: R2APBS1_RS00840

81. Lysophospholipase L1 (2-acylglycerophosphoglycerol, n-C14:1) (periplasm), EC 3.1.1.5
   H2O + 1-Acyl-sn-glycero-3-phosphoglycerol tetradec-7-enoyl <-> H+ + Glycerophosphoglycerol + tetradecenoate  (cytosol)
   Genes: R2APBS1_RS00840

82. Lysophospholipase L2 (2-acylglycerophosphoglycerol, n-C14:0), EC 3.1.1.5
   H2O + 2-Acyl-sn-glycero-3-phosphoglycerol tetradecanoyl <-> H+ + Glycerophosphoglycerol + Myristic acid  (cytosol)
   Genes: R2APBS1_RS00840

83. Lysophospholipase L2 (2-acylglycerophosphoglycerol, n-C18:1), EC 3.1.1.5
   H2O + 2-Acyl-sn-glycero-3-phosphoglycerol octadec-11-enoyl <-> H+ + Glycerophosphoglycerol + octadecenoate  (cytosol)
   Genes: R2APBS1_RS00840

84. Lysophospholipase L1 (2-acylglycerophosphoglycerol, n-C12:0) (periplasm), EC 3.1.1.5
   H2O + 1-Acyl-sn-glycero-3-phosphoglycerol dodecanoyl <-> H+ + ddca + Glycerophosphoglycerol  (cytosol)
   Genes: R2APBS1_RS00840

85. Lysophospholipase L1 (2-acylglycerophosphoglycerol, n-C14:0) (periplasm), EC 3.1.1.5
   H2O + 1-Acyl-sn-glycero-3-phosphoglycerol tetradecanoyl <-> H+ + Glycerophosphoglycerol + Myristic acid  (cytosol)
   Genes: R2APBS1_RS00840

86. Lysophospholipase L1 (2-acylglycerophosphoglycerol, n-C18:1) (periplasm), EC 3.1.1.5
   H2O + 1-Acyl-sn-glycero-3-phosphoglycerol octadec-11-enoyl <-> H+ + Glycerophosphoglycerol + octadecenoate  (cytosol)
   Genes: R2APBS1_RS00840

87. Lysophospholipase L2 (2-acylglycerophosphoglycerol, n-C16:1), EC 3.1.1.5
   H2O + 2-Acyl-sn-glycero-3-phosphoglycerol hexadec-9-enoyl <-> H+ + Glycerophosphoglycerol + hexadecenoate  (cytosol)
   Genes: R2APBS1_RS00840

88. Lysophospholipase L2 (2-acylglycerophosphoethanolamine, n-C16:1), EC 3.1.1.5
   H2O + 2-Acyl-sn-glycero-3-phosphoethanolamine hexadec-9-enoyl <-> H+ + Glycerophosphoethanolamine + hexadecenoate  (cytosol)
   Genes: R2APBS1_RS00840

89. Lysophospholipase L1 (2-acylglycerophosphoethanolamine, n-C14:1) (periplasm), EC 3.1.1.5
   H2O + 1-Acyl-sn-glycero-3-phosphoethanolamine tetradec-7-enoyl <-> H+ + Glycerophosphoethanolamine + tetradecenoate  (cytosol)
   Genes: R2APBS1_RS00840

90. 1-tetradec-7-enoyl-sn-glycerol 3-phosphate O-acyltransferase (n-C14:1), EC 2.3.1.51
   H+ + Tetradecenoyl-ACP + 1-tetradec-7-enoyl-sn-glycerol 3-phosphate -> ACP + 1,2-ditetradec-7-enoyl-sn-glycerol 3-phosphate  (cytosol)
   Genes: R2APBS1_RS00180 and R2APBS1_RS18615

91. diacylglycerol kinase (n-C14:1), EC 2.7.1.107
   ATP + 1,2-Diacyl-sn-glycerol ditetradec-7-enoyl <-> ADP + 1,2-ditetradec-7-enoyl-sn-glycerol 3-phosphate  (cytosol)
   Genes: R2APBS1_RS04360

92. CDP-diacylglycerol synthetase (n-C14:1), EC 2.7.7.41
   CTP + 1,2-ditetradec-7-enoyl-sn-glycerol 3-phosphate <-> PPi + H+ + CDP-1,2-ditetradec-7-enoylglycerol  (cytosol)
   Genes: R2APBS1_RS05070

93. Phosphatidylserine syntase (n-C14:1), EC 2.7.8.8
   L-Serine + CDP-1,2-ditetradec-7-enoylglycerol -> CMP + 2 H+ + phosphatidylserine ditetradec-7-enoyl  (cytosol)
   Genes: R2APBS1_RS04040 and R2APBS1_RS17420

94. Phosphatidylserine decarboxylase (n-C14:1), EC 4.1.1.65
   2 H+ + phosphatidylserine ditetradec-7-enoyl <-> CO2 + phosphatidylethanolamine ditetradec-7-enoyl  (cytosol)
   Genes: R2APBS1_RS14865 and R2APBS1_RS06565

95. 1-octadecanoyl-sn-glycerol 3-phosphate O-acyltransferase (n-C18:0), EC 2.3.1.51
   2 H+ + Octadecanoyl-ACP + 1-octadecanoyl-sn-glycerol 3-phosphate -> ACP + 1,2-dioctadecanoyl-sn-glycerol 3-phosphate  (cytosol)
   Genes: R2APBS1_RS00180 and R2APBS1_RS18615

96. CDP-diacylglycerol synthetase (n-C18:0), EC 2.7.7.41
   CTP + 1,2-dioctadecanoyl-sn-glycerol 3-phosphate <-> PPi + H+ + CDP-1,2-dioctadecanoylglycerol  (cytosol)
   Genes: R2APBS1_RS05070

97. Phosphatidylserine syntase (n-C18:0), EC 2.7.8.8
   L-Serine + CDP-1,2-dioctadecanoylglycerol -> CMP + 2 H+ + phosphatidylserine dioctadecanoyl  (cytosol)
   Genes: R2APBS1_RS04040 and R2APBS1_RS17420

98. Phosphatidylserine decarboxylase (n-C18:0), EC 4.1.1.65
   2 H+ + phosphatidylserine dioctadecanoyl <-> CO2 + phosphatidylethanolamine dioctadecanoyl  (cytosol)
   Genes: R2APBS1_RS14865 and R2APBS1_RS06565

99. diacylglycerol kinase (n-C18:0), EC 2.7.1.107
   ATP + 1,2-Diacyl-sn-glycerol dioctadecanoyl <-> ADP + 1,2-dioctadecanoyl-sn-glycerol 3-phosphate  (cytosol)
   Genes: R2APBS1_RS04360

100. sn-Glycero-3-phosphocholine glycerophosphohydrolase, EC 3.1.4.2, 3.1.4.46
   H2O + Glycerophosphocholine -> H+ + Glycerol-3-phosphate + Choline  (cytosol)
   Genes: R2APBS1_RS17645

101. Lysophospholipase L2 (2-acylglycerophosphoglycerol, n-C14:1), EC 3.1.1.5
   H2O + 2-Acyl-sn-glycero-3-phosphoglycerol tetradec-7-enoyl -> H+ + Glycerophosphoglycerol + tetradecenoate  (cytosol)
   Genes: R2APBS1_RS00840

102. Lysophospholipase L2 (2-acylglycerophosphoethanolamine, n-C14:1), EC 3.1.1.5
   H2O + 2-Acyl-sn-glycero-3-phosphoethanolamine tetradec-7-enoyl -> H+ + Glycerophosphoethanolamine + tetradecenoate  (cytosol)
   Genes: R2APBS1_RS00840

103. Lysophospholipase L1 (2-acylglycerophosphoethanolamine, n-C18:0) (periplasm), EC 3.1.1.5
   H2O + H+ + L-2-Lysophosphatidylethanolamine -> Glycerophosphoethanolamine + ocdca  (cytosol)
   Genes: R2APBS1_RS00840

104. Lysophospholipase L2 (2-acylglycerophosphotidate, n-C14:1), EC 3.1.1.5
   H2O + 2-tetradec-7-enoyl-sn-glycerol 3-phosphate -> 2 H+ + Glycerol-3-phosphate + tetradecenoate  (cytosol)
   Genes: R2APBS1_RS00840